AGORA2 Carnobacterium maltaricum LMA28: NAD metabolism
Organism: Carnobacterium maltaricum LMA28
11 reactions and 12 genes.
Reactions are grouped by the subsystem they have in other AGORA2 strains.

reaction | equation | compartment | EC | gene rule | PMID
NAD Kinase | ATP + NAD+ → ADP + H+ + NADP+ | cytoplasm | 2.7.1.23 | BN424_RS11470 | -
NAD kinase (dTTP) | dTTP + NAD+ → dTDP + H+ + NADP+ | cytoplasm | 2.7.1.23 | BN424_RS11470 | -
NADH peroxidase | Hydrogen peroxide + H+ + NADH → 2 H2O + NAD+ | cytoplasm | - | BN424_RS14600 or BN424_RS00230 | -
Purine-Nucleoside Phosphorylase | phosphate + N-Ribosylnicotinamide ⇌ H+ + Nicotinamide + alpha-D-Ribose 1-phosphate | cytoplasm | 2.4.2.-, 2.4.2.1 | BN424_RS07430 or BN424_RS13245 or BN424_RS07100 | -
nicotinamidase | H2O + Nicotinamide → Nicotinate + Ammonium | cytoplasm | 3.5.1.19 | BN424_RS05670 | -
NAPRTase | H+ + Nicotinate + 5-Phospho-alpha-D-ribose 1-diphosphate → Nicotinate D-ribonucleotide + Diphosphate | cytoplasm | 2.4.2.11 | BN424_RS12930 | -
Nicotinate-Nucleotide Adenylyltransferase | ATP + H+ + Nicotinate D-ribonucleotide → Deamino-NAD+ + Diphosphate | cytoplasm | 2.7.7.1, 2.7.7.18 | BN424_RS05455 | -
NAD synthase (nh3) | ATP + Deamino-NAD+ + Ammonium → AMP + H+ + NAD+ + Diphosphate | cytoplasm | 6.3.1.5, 6.3.5.1 | BN424_RS12925 | -
Nicotinate-nucleotide dimethylbenzimidazole phosphoribosyltransferase | 5,6-Dimethylbenzimidazole + Nicotinate D-ribonucleotide → N1-(5-Phospho-alpha-D-ribosyl)-5,6-dimethylbenzimidazole + H+ + Nicotinate | cytoplasm | 2.4.2.21 | - | -
nucleotide phosphatase | H+ + Nicotinate + alpha-D-Ribose 1-phosphate ⇌ Nicotinate D-ribonucleoside + phosphate | cytoplasm | 2.4.2.1 | BN424_RS07100 or BN424_RS13245 or BN424_RS07430 | -
Nicotinate D-Ribonucleotide Phosphohydrolase | H2O + Nicotinate D-ribonucleotide → Nicotinate D-ribonucleoside + phosphate | cytoplasm | 3.1.3.-, 3.1.3.5 | BN424_RS17525 or BN424_RS00910 | -

Genes: BN424_RS11470, BN424_RS12925, BN424_RS12930, BN424_RS05670, BN424_RS05455, BN424_RS07100, BN424_RS13245, BN424_RS07430, BN424_RS14600, BN424_RS00230, BN424_RS17525, BN424_RS00910